A KEGG organism pathway
Organism: Rahnella aceris ZF458 (Prokaryotes > Bacteria > Enterobacteria > Rahnella)
Genes are placed on KEGG's reference pathway by orthology. The organism may not use every step.

Interactions and regulation (reference wiring, genes placed by orthology)
Key: -> activation, -| inhibition, => induced expression, =| repressed expression, --- binding, -+- dissociation, ..> indirect effect, -/- lost interaction, ... state change.
cheA -> cheY; JHW33_03435 [cheB]; JHW33_03590 [cheV] (phosphorylation)
JHW33_03435 [cheB] -> JHW33_01265 [mcp] group (JHW33_01265 [mcp], JHW33_08290 [mcp], JHW33_10080 [mcp], JHW33_12145 [mcp], JHW33_14530 [mcp], JHW33_16595 [mcp], JHW33_18845 [mcp], JHW33_21645 [mcp], JHW33_24870 [mcp], JHW33_02100 [tsr], JHW33_03420 [tsr], JHW33_18940 [tsr], JHW33_07640 [tar], JHW33_09720 [tar], JHW33_16830 [tar], JHW33_23205 [tar], JHW33_07075 [trg], JHW33_23850 [trg], JHW33_03425 [tap]); JHW33_21630 [aer]/JHW33_23855 [aer] (demethylation, inhibition)
JHW33_21630 [aer]/JHW33_23855 [aer] -> the complex of cheW + cheA
JHW33_01265 [mcp] group -> the complex of cheW + cheA
cheY ..> the complex of fliN + fliM + fliG
the complex of fliN + fliM + fliG ..> the complex of motA + motB
cheR -> JHW33_01265 [mcp] group; JHW33_21630 [aer]/JHW33_23855 [aer] (methylation, inhibition)
cheZ -| cheY (dephosphorylation)
fliN -| cheY (dephosphorylation)
Maltose -> malE
malE -> JHW33_07640 [tar] group (JHW33_07640 [tar], JHW33_09720 [tar], JHW33_16830 [tar], JHW33_23205 [tar])
JHW33_07640 [tar] group -> the complex of cheW + cheA
D-Ribose -> rbsB/JHW33_21655 [rbsB]
rbsB/JHW33_21655 [rbsB] -> JHW33_07075 [trg]/JHW33_23850 [trg]
JHW33_07075 [trg]/JHW33_23850 [trg] -> the complex of cheW + cheA
D-Galactose -> mglB
mglB -> JHW33_07075 [trg]/JHW33_23850 [trg]
Dipeptide -> JHW33_00715 [dppA]/JHW33_17100 [dppA]
JHW33_00715 [dppA]/JHW33_17100 [dppA] -> JHW33_03425 [tap]
JHW33_03425 [tap] -> the complex of cheW + cheA
Serine -> JHW33_02100 [tsr]/JHW33_03420 [tsr]/JHW33_18940 [tsr]
JHW33_02100 [tsr]/JHW33_03420 [tsr]/JHW33_18940 [tsr] -> the complex of cheW + cheA
L-Aspartate -> JHW33_07640 [tar] group

Genes
cheR (JHW33_03430): protein-glutamate O-methyltransferase CheR [K00575; EC 2.1.1.80]
fliG (JHW33_04530): flagellar motor switch protein FliG [K02410]
fliM (JHW33_04500): flagellar motor switch protein FliM [K02416]
fliN (JHW33_04495): flagellar motor switch protein FliN [K02417]
motA (JHW33_03130): flagellar motor stator protein MotA [K02556]
motB (JHW33_03135): flagellar motor protein MotB [K02557]
JHW33_01265: PAS domain-containing methyl-accepting chemotaxis protein [K03406]
JHW33_08290: Tar ligand binding domain-containing protein [K03406]
JHW33_10080: Tar ligand binding domain-containing protein [K03406]
JHW33_12145: MCP four helix bundle domain-containing protein [K03406]
JHW33_14530: MCP four helix bundle domain-containing protein [K03406]
JHW33_16595: methyl-accepting chemotaxis protein [K03406]
JHW33_18845: Cache 3/Cache 2 fusion domain-containing protein [K03406]
JHW33_21645: HAMP domain-containing protein [K03406]
JHW33_24870: MCP four helix bundle domain-containing protein [K03406]
cheA (JHW33_03140): chemotaxis protein CheA [K03407; EC 2.7.13.3]
cheW (JHW33_03145): chemotaxis protein CheW [K03408]
JHW33_03435: chemotaxis response regulator protein-glutamate methylesterase [K03412; EC 3.1.1.61, 3.5.1.44]
cheY (JHW33_03440): chemotaxis response regulator CheY [K03413]
cheZ (JHW33_03445): protein phosphatase CheZ [K03414]
JHW33_03590: chemotaxis protein CheV [K03415]
JHW33_21630: PAS domain-containing protein [K03776]
JHW33_23855: PAS domain-containing protein [K03776]
JHW33_02100: Tar ligand binding domain-containing protein [K05874]
JHW33_03420: Tar ligand binding domain-containing protein [K05874]
JHW33_18940: Tar ligand binding domain-containing protein [K05874]
JHW33_07640: methyl-accepting chemotaxis protein [K05875]
JHW33_09720: HAMP domain-containing protein [K05875]
JHW33_16830: methyl-accepting chemotaxis protein [K05875]
JHW33_23205: HAMP domain-containing protein [K05875]
JHW33_07075: Tar ligand binding domain-containing protein [K05876]
JHW33_23850: Tar ligand binding domain-containing protein [K05876]
JHW33_03425: Tar ligand binding domain-containing protein [K05877]
malE (JHW33_19345): maltose/maltodextrin ABC transporter substrate-binding protein MalE [K10108]
rbsB (JHW33_16425): ribose ABC transporter substrate-binding protein RbsB [K10439]
JHW33_21655: substrate-binding domain-containing protein [K10439]
mglB (JHW33_01540): galactose/glucose ABC transporter substrate-binding protein MglB [K10540]
JHW33_00715: ABC transporter substrate-binding protein [K12368]
JHW33_17100: ABC transporter substrate-binding protein [K12368]

Name of this pathway: Bacterial chemotaxis - Rahnella aceris ZF458
KEGG pathway race02030
Class: Cellular Processes > Cell motility

Chemotaxis is the process by which cells sense chemical gradients in their environment and then move towards more favorable conditions. In chemotaxis, events at the receptors control autophosphorylation of the CheA histidine kinase, and the phosphohistidine is the substrate for the response regulator CheY, which catalyzes the transfer of the phosphoryl group to a conserved aspartate. The resulting CheY-P can interact with the switch mechanism in the motor. This interaction causes a change in behavior, such as in direction or speed of rotation of flagella.
